Glycolysis / Gluconeogenesis in an organism or community that the file does not name
Subsystem of SRR9222326.asm1 (Gibbons-Lab/2021_microbiome_course_data), a genome-scale metabolic model of an organism or community that the file does not name. It holds 29 reactions and 50 genes.
The model file names no subsystems; reactions are grouped by the subsystem or pathway that their identifiers have in BiGG, VMH, KEGG or MetaCyc, so a group may be only a fragment of its pathway.

1. Alcohol dehydrogenase (ethanol, NADP) (ALCD2y), EC 1.1.1.1, 1.1.1.184, 1.1.1.2, 1.1.1.21, 1.1.1.71
   Ethanol + NADP+ ⇌ Acetaldehyde + H+ + NADPH  (cytosol)
   Genes: k141_112_251 or k141_146_8 or k141_90_32

2. Enolase (ENO), EC 4.2.1.11
   D-Glycerate 2-phosphate ⇌ H2O + Phosphoenolpyruvate  (cytosol)
   Genes: k141_18_63 or k141_68_99

3. Pyruvate kinase (PYK), EC 2.7.1.40
   ADP + H+ + Phosphoenolpyruvate → ATP + Pyruvate  (cytosol)
   Genes: k141_124_27 or k141_89_5

4. L-lactate dehydrogenase (LDH_L), EC 1.1.1.27
   L-Lactate + NAD+ ⇌ H+ + NADH + Pyruvate  (cytosol)
   Genes: k141_96_36

5. Pyruvate dehydrogenase (PDH), EC 1.2.1.51, 1.2.4.1, 1.8.1.4, 2.3.1.12
   CoA + NAD+ + Pyruvate → Acetyl-CoA + CO2 + NADH  (cytosol)
   Genes: k141_83_36 or k141_84_9 or (k141_79_7 and k141_83_35) or (k141_79_7 and k141_83_36) or (k141_83_36 and k141_84_9) or (k141_146_1 and k141_83_35 and k141_83_36) or (k141_79_7 and k141_83_35 and k141_83_36) or (k141_83_35 and k141_83_36 and k141_84_9)

6. Pyruvate-ferredoxin oxidoreductase (POR_syn), EC 1.2.7.1, 1.2.7.11
   CoA + 2 Oxidized ferredoxin + Pyruvate → Acetyl-CoA + CO2 + 2 Reduced ferredoxin + H+  (cytosol)
   Genes: k141_90_16 or (k141_90_16 and k141_97_28 and k141_97_29 and k141_97_31)

7. Glucose-1-phosphatase (G1PP), EC 3.1.3.10
   D-Glucose 1-phosphate + H2O → D-Glucose + Phosphate  (cytosol)
   Genes: k141_177_15

8. Aldose 1-epimerase (glucose) (GALM1)
   D-Glucose (glc__bD_c) ⇌ D-Glucose (glc__D_c)  (cytosol)
   Genes: k141_91_11

9. GalMr_2
   Alpha D-glucose ⇌ D-Glucose  (cytosol)
   Genes: k141_87_61

10. Hexokinase (D-glucose:ATP) (HEX1), EC 2.7.1.1, 2.7.1.2
   ATP + D-Glucose → ADP + D-Glucose 6-phosphate + H+  (cytosol)
   Genes: k141_11_41 or k141_176_101 or k141_20_22 or k141_55_31

11. Glucose-6-phosphate isomerase (PGI), EC 5.3.1.9
   D-Glucose 6-phosphate ⇌ D-Fructose 6-phosphate  (cytosol)
   Genes: k141_37_11

12. Fructose 6-phosphate aldolase (F6PA), EC 4.1.2
   D-Fructose 6-phosphate ⇌ Dihydroxyacetone + Glyceraldehyde 3-phosphate  (cytosol)
   Genes: k141_122_52

13. Fructose-bisphosphate aldolase (FBA), EC 4.1.2.13
   D-Fructose 1,6-bisphosphate ⇌ Dihydroxyacetone phosphate + Glyceraldehyde 3-phosphate  (cytosol)
   Genes: k141_159_53 or k141_8_9

14. Triose-phosphate isomerase (TPI), EC 5.3.1.1
   Dihydroxyacetone phosphate ⇌ Glyceraldehyde 3-phosphate  (cytosol)
   Genes: k141_153_56 or k141_83_23

15. Glyceraldehyde-3-phosphate dehydrogenase (GAPD), EC 1.2.1.12, 1.2.1.59
   Glyceraldehyde 3-phosphate + NAD+ + Phosphate ⇌ 3-Phospho-D-glyceroyl phosphate + H+ + NADH  (cytosol)
   Genes: k141_136_11

16. Phosphoglycerate kinase (PGK), EC 2.7.2.3
   3-Phospho-D-glycerate + ATP ⇌ 3-Phospho-D-glyceroyl phosphate + ADP  (cytosol)
   Genes: k141_83_23

17. Glucose 6 phosphate isomerase (G6PI3), EC 5.3.1.9
   Beta D glucose 6 phosphate ⇌ D-Fructose 6-phosphate  (cytosol)
   Genes: k141_37_11

18. Phosphofructokinase (PFK), EC 2.7.1.11
   ATP + D-Fructose 6-phosphate → ADP + D-Fructose 1,6-bisphosphate + H+  (cytosol)
   Genes: k141_124_24 or k141_127_104 or k141_160_82 or k141_8_5 or (k141_127_104 and k141_8_5)

19. Fructose-bisphosphatase (FBP), EC 3.1.3.11
   D-Fructose 1,6-bisphosphate + H2O → D-Fructose 6-phosphate + Phosphate  (cytosol)
   Genes: k141_153_18 or k141_174_25 or k141_177_15 or k141_87_45

20. Glucose-6-phosphateisomerase,glycosome (PGI1c)
   Alpha-D-glucose 6 phosphate ⇌ D-Fructose 6-phosphate  (cytosol)
   Genes: k141_37_11

21. Glucose-1-phosphatase (G1PPpp), EC 3.1.3.10
   D-Glucose 1-phosphate + H2O → D-Glucose + Phosphate  (periplasm)
   Genes: k141_0_95

22. Glycine-cleavage complex (GCCc), EC 1.8.1.4
   Dihydrolipolprotein H2S2X + NAD+ → H+ + Lipoylprotein S2X + NADH  (cytosol)
   Genes: k141_79_7 or k141_84_9 or (k141_146_1 and k141_79_7) or (k141_0_84 and k141_172_21 and k141_79_7)

23. Glucose-1-phosphate adenylyltransferase (GLGC), EC 2.7.7.27
   ATP + D-Glucose 1-phosphate + H+ → ADPglucose + Diphosphate  (cytosol)
   Genes: k141_127_39 or k141_144_10

24. Glucokinase/hexokinase (glc-A) (GLUKA_1)
   ATP + Alpha D-glucose → ADP + Alpha-D-glucose 6 phosphate + H+  (cytosol)
   Genes: k141_11_41 or k141_20_22

25. Phosphoglucomutase (PGCM), EC 5.4.2.2, 5.4.2.5
   D-Glucose 1-phosphate ⇌ Alpha-D-glucose 6 phosphate  (cytosol)
   Genes: k141_112_315

26. Phosphoenolpyruvate carboxykinase (GTP) (PEPCK_re), EC 4.1.1.32
   GTP + Oxaloacetate → CO2 + GDP + Phosphoenolpyruvate  (cytosol)
   Genes: k141_124_51

27. Phosphoglycerate mutase (PGM), EC 5.4.2.1, 5.4.2.11, 5.4.2.12
   D-Glycerate 2-phosphate ⇌ 3-Phospho-D-glycerate  (cytosol)
   Genes: k141_153_6 or k141_37_110 or k141_38_19

28. 1,4-alpha-glucan branching enzyme (glycogen -> bglycogen) (GLBRAN2), EC 2.4.1.18
   Glycogen C6H10O5 → Branching glycogen  (cytosol)
   Genes: k141_90_70

29. Glycogen debranching enzyme (bglycogen -> glycogen) (GLDBRAN2), EC 2.4.1.18
   Branching glycogen → Glycogen C6H10O5  (cytosol)
   Genes: k141_83_22